AGORA2 Helicobacter pylori NQ352: Methionine and cysteine metabolism
Organism: Helicobacter pylori NQ352
15 reactions and 13 genes.
Reactions are grouped by the subsystem they have in other AGORA2 strains.

1. 3-Mercaptopyruvate Sulfurtransferase (MCPST), EC 2.8.1.2
   hydrogen cyanide + 3-mercaptopyruvate → H+ + Pyruvate + thiocyanate  (cytoplasm)
   Genes: HPNQ352_RS03165 or WP_001155607.1 or WP_000376806.1
   KEGG R03106; MetaNetX MNXR101422

2. L-methionine-S-oxide reductase, reversible (METSOXR1r), EC 1.8.4.13, 1.8.4.14
   L-Methionine Sulfoxide + Reduced thioredoxin ⇌ H2O + L-methionine + Oxidized thioredoxin  (cytoplasm)
   Genes: HPNQ352_RS04150
   MetaNetX MNXR83306

3. Methionine Adenosyltransferase (METAT), EC 2.5.1.6
   ATP + H2O + L-methionine → S-Adenosyl-L-methionine + phosphate + Diphosphate  (cytoplasm)
   Genes: HPNQ352_RS04300
   Rhea 21083; KEGG R00177; MetaNetX MNXR101407

4. S-adenosyl-L-methionine:S-adenosyl-L-methionine 3-amino-3-carboxypropyltransferase (AMTH3A3CPT)
   3 S-Adenosyl-L-methionine ⇌ 3 5-Methylthioadenosine + 4 H+ + Nicotianamine  (cytoplasm)
   Genes: WP_001990693.1

5. cysteine synthase (Thiosulfate) (CYSS3r), EC 2.5.1.47
   O-Acetyl-L-serine + Reduced thioredoxin + thiosulfate(2-) ⇌ Acetate + L-cysteine + H+ + Sulfite + Oxidized thioredoxin  (cytoplasm)
   Genes: WP_001990693.1
   MetaNetX MNXR82091

6. Cysteine Desulfhydrase (CYSDS), EC 4.4.1.1
   L-cysteine + H2O → Hydrogen sulfide + Ammonium + Pyruvate  (cytoplasm)
   Genes: HPNQ352_RS06790 or WP_001242810.1
   MetaNetX MNXR82085

7. cysteine synthase (CYSS), EC 2.5.1.47
   O-Acetyl-L-serine + Hydrogen sulfide → Acetate + L-cysteine + H+  (cytoplasm)
   Genes: WP_001990693.1
   MetaNetX MNXR30965

8. 3-Mercaptopyruvate:Cyanide Sulfurtransferase (HMR_6515), EC 2.8.1.2
   3-mercaptopyruvate + Sulfite → Pyruvate + thiosulfate(2-)  (cytoplasm)
   Genes: HPNQ352_RS03165 or WP_001155607.1 or WP_000376806.1
   Rhea 21743; KEGG R03105

9. ribosylhomocysteinase (RHC), EC 4.4.1.21
   H2O + S-Ribosyl-L-homocysteine → L-homocysteine + D-ribose  (cytoplasm)
   MetaNetX MNXR79499

10. Cystathionine Beta-Synthase (CYSTS), EC 4.2.1.22
   L-homocysteine + L-serine → L-cystathionine + H2O  (cytoplasm)
   Genes: HPNQ352_RS06795 or HPNQ352_RS06795
   Rhea 10115; KEGG R01290; MetaNetX MNXR97019

11. Cystathionine G-Lyase (CYSTGL), EC 4.4.1.1
   L-cystathionine + H2O → 2-Oxobutanoate + L-cysteine + Ammonium  (cytoplasm)
   Genes: HPNQ352_RS06790
   Rhea 14008; KEGG R01001; MetaNetX MNXR97012

12. cystathionine b-lyase (CYSTL), EC 4.4.1.8
   L-cystathionine + H2O → L-homocysteine + Ammonium + Pyruvate  (cytoplasm)
   Genes: WP_001242810.1
   MetaNetX MNXR93712

13. S-ribosylhomocysteine cleavage enzyme (RHCCE), EC 4.4.1.21
   S-Ribosyl-L-homocysteine → 4,5-dihydroxy-2,3-pentanedione + L-homocysteine  (cytoplasm)
   Genes: HPNQ352_RS06785
   MetaNetX MNXR4623

14. Serine acetyltransferase (EC 2.3.1.30) (SERATi)
   Acetyl-CoA + L-serine → O-Acetyl-L-serine + CoA  (cytoplasm)
   Genes: HPNQ352_RS08065 or WP_000886349.1
   MetaNetX MNXR4808

15. L-Serine Ammonia-Lyase Ec:4.3.1.17 (r0060)
   L-serine → Ammonium + Pyruvate  (cytoplasm)
   Genes: HPNQ352_RS04625 and HPNQ352_RS04625
   MetaNetX MNXR84190